Pathway: Nitrogen cycle - Sesamum indicum (sesame)
KEGG pathway sind01310
Organism: Sesamum indicum (sesame) (Eukaryotes > Plants > Eudicots > Sesame family)
The steps and any description are KEGG's general ones. This genome's genes are matched to them by orthology.
Class: Pathway map

This map is essentially the same as map00910 Nitrogen metabolism, but an emphasis here is how chemical compounds are transformed as a biogeochemical cycle and how different microorganisms are involved in specific transformation processes represented by KEGG module M numbers. They include: nitrogen fixation of converting atmospheric nitrogen to ammonia by diazotrophs, such as Rhizobium and Klebsiella, nitrification or oxidation of ammonia to nitrite and nitrate by denitrifying bacteria, such as Nitrosospira, denitrification or reduction of nitrate ultimately to molecular nitrogen by denitrifying bacteria, such as Pseudomonas, dissimilatory nitrate reduction from nitrate to ammonia by many bacteria including Enterobacteria, and annamox or anaerobic ammonium oxidation for conversion of nitrite and ammonium ion directly to molecular nitrogen by certain Planctomycetota. In the nitrogen cycle, eukaryotes are involved only in the energy-consuming assimilatory nitrate reduction. More details of organism groups responsible for each transformation step can be viewed from Taxonomy mapping.

## Assimilatory nitrate reduction, nitrate => ammonia (module M00531, complete in this genome)
(1) Nitrate => Nitrite. Nitrite + NAD+ + H2O <=> Nitrate + NADH + H+ (R00794, EC 1.7.1.1, 1.7.1.2). Catalysed by nitrate reductase (NAD(P)H): 105171134, 105176500. Alternatively: Nitrite + NADP+ + H2O <=> Nitrate + NADPH + H+ (R00796, EC 1.7.1.2, 1.7.1.3). Catalysed by nitrate reductase (NAD(P)H): 105171134, 105176500.
(2) Nitrite => Ammonia. Ammonia + 2 H2O + 6 Oxidized ferredoxin <=> Nitrite + 6 Reduced ferredoxin + 6 H+ (R00790, EC 1.7.7.1). Catalysed by ferredoxin-nitrite reductase: NIR1 (105169542).

## Modules complete in this genome
  Assimilatory nitrate reduction, nitrate => ammonia (M00531)
